One subsystem of Model Exported from COBRA Toolbox (hongzhonglu/yeast_GEM_multi_omics_analysis), a genome-scale metabolic model of Saccharomyces cerevisiae S288C: 164 reactions and 25 genes.

1. choline kinase
   ATP + choline → ADP + choline phosphate + H+  (cytoplasm)
   Genes: CKI1

2. ethanolamine kinase
   ATP + ethanolamine → ADP + H+ + O-phosphoethanolamine  (cytoplasm)
   Genes: EKI1 or CKI1

3. phosphoethanolamine cytidyltransferase
   CTP + H+ + O-phosphoethanolamine → CDP-ethanolamine + diphosphate  (cytoplasm)
   Genes: ECT1

4. glycerol-3-phosphate dehydrogenase (NAD)
   dihydroxyacetone phosphate + H+ + NADH → glycerol 3-phosphate + NAD  (cytoplasm)
   Genes: GPD1 or GPD2

5. acyl dhap reductase (16:0), ER membrane
   H+ + NADPH + acylglycerone phosphate (16:0) → NADP(+) + 1-acyl-sn-glycerol 3-phosphate (16:0)  (cytoplasm)
   Genes: AYR1

6. acyl dhap reductase (16:1), ER membrane
   H+ + NADPH + acylglycerone phosphate (16:1) → NADP(+) + 1-acyl-sn-glycerol 3-phosphate (16:1)  (cytoplasm)
   Genes: AYR1

7. acyl dhap reductase (18:0), ER membrane
   H+ + NADPH + acylglycerone phosphate (18:0) → NADP(+) + 1-acyl-sn-glycerol 3-phosphate (18:0)  (cytoplasm)
   Genes: AYR1

8. acyl dhap reductase (18:1), ER membrane
   H+ + NADPH + acylglycerone phosphate (18:1) → NADP(+) + 1-acyl-sn-glycerol 3-phosphate (18:1)  (cytoplasm)
   Genes: AYR1

9. acyl dhap reductase (16:0), lipid particle
   H+ + acylglycerone phosphate (16:0) + NADPH → 1-acyl-sn-glycerol 3-phosphate (16:0) + NADP(+)  (cytoplasm)
   Genes: AYR1

10. acyl dhap reductase (16:1), lipid particle
   H+ + acylglycerone phosphate (16:1) + NADPH → 1-acyl-sn-glycerol 3-phosphate (16:1) + NADP(+)  (cytoplasm)
   Genes: AYR1

11. acyl dhap reductase (18:0), lipid particle
   H+ + acylglycerone phosphate (18:0) + NADPH → 1-acyl-sn-glycerol 3-phosphate (18:0) + NADP(+)  (cytoplasm)
   Genes: AYR1

12. acyl dhap reductase (18:1), lipid particle
   H+ + acylglycerone phosphate (18:1) + NADPH → 1-acyl-sn-glycerol 3-phosphate (18:1) + NADP(+)  (cytoplasm)
   Genes: AYR1

13. CDP-diacylglycerol synthase (1-16:0, 2-16:1), ER membrane
   H+ + phosphatidate (1-16:0, 2-16:1) + CTP ⇌ diphosphate + CDP-diacylglycerol (1-16:0, 2-16:1)  (cytoplasm)
   Genes: CDS1

14. PS synthase (1-16:0, 2-16:1), ER membrane
   CDP-diacylglycerol (1-16:0, 2-16:1) + L-serine → 2 H+ + CMP + phosphatidyl-L-serine (1-16:0, 2-16:1)  (cytoplasm)
   Genes: CHO1
   Note: model.S(1281,1138) curated (PR #222)

15. CDP-diacylglycerol synthase (1-16:1, 2-16:1), ER membrane
   H+ + phosphatidate (1-16:1, 2-16:1) + CTP ⇌ diphosphate + CDP-diacylglycerol (1-16:1, 2-16:1)  (cytoplasm)
   Genes: CDS1

16. PS synthase (1-16:1, 2-16:1), ER membrane
   CDP-diacylglycerol (1-16:1, 2-16:1) + L-serine → 2 H+ + CMP + phosphatidyl-L-serine (1-16:1, 2-16:1)  (cytoplasm)
   Genes: CHO1
   Note: model.S(1281,1139) curated (PR #222)

17. CDP-diacylglycerol synthase (1-18:0, 2-16:1), ER membrane
   H+ + phosphatidate (1-18:0, 2-16:1) + CTP ⇌ diphosphate + CDP-diacylglycerol (1-18:0, 2-16:1)  (cytoplasm)
   Genes: CDS1

18. PS synthase (1-18:0, 2-16:1), ER membrane
   CDP-diacylglycerol (1-18:0, 2-16:1) + L-serine → 2 H+ + CMP + phosphatidyl-L-serine (1-18:0, 2-16:1)  (cytoplasm)
   Genes: CHO1
   Note: model.S(1281,1140) curated (PR #222)

19. CDP-diacylglycerol synthase (1-18:1, 2-16:1), ER membrane
   H+ + phosphatidate (1-18:1, 2-16:1) + CTP ⇌ diphosphate + CDP-diacylglycerol (1-18:1, 2-16:1)  (cytoplasm)
   Genes: CDS1

20. PS synthase (1-18:1, 2-16:1), ER membrane
   CDP-diacylglycerol (1-18:1, 2-16:1) + L-serine → 2 H+ + CMP + phosphatidyl-L-serine (1-18:1, 2-16:1)  (cytoplasm)
   Genes: CHO1
   Note: model.S(1281,1141) curated (PR #222)

21. CDP-diacylglycerol synthase (1-16:0, 2-18:1), ER membrane
   H+ + phosphatidate (1-16:0, 2-18:1) + CTP ⇌ diphosphate + CDP-diacylglycerol (1-16:0, 2-18:1)  (cytoplasm)
   Genes: CDS1

22. PS synthase (1-16:0, 2-18:1), ER membrane
   CDP-diacylglycerol (1-16:0, 2-18:1) + L-serine → 2 H+ + CMP + phosphatidyl-L-serine (1-16:0, 2-18:1)  (cytoplasm)
   Genes: CHO1
   Note: model.S(1281,1142) curated (PR #222)

23. CDP-diacylglycerol synthase (1-16:1, 2-18:1), ER membrane
   H+ + phosphatidate (1-16:1, 2-18:1) + CTP ⇌ diphosphate + CDP-diacylglycerol (1-16:1, 2-18:1)  (cytoplasm)
   Genes: CDS1

24. PS synthase (1-16:1, 2-18:1), ER membrane
   CDP-diacylglycerol (1-16:1, 2-18:1) + L-serine → 2 H+ + CMP + phosphatidyl-L-serine (1-16:1, 2-18:1)  (cytoplasm)
   Genes: CHO1
   Note: model.S(1281,1143) curated (PR #222)

25. CDP-diacylglycerol synthase (1-18:0, 2-18:1), ER membrane
   H+ + phosphatidate (1-18:0, 2-18:1) + CTP ⇌ diphosphate + CDP-diacylglycerol (1-18:0, 2-18:1)  (cytoplasm)
   Genes: CDS1

26. PS synthase (1-18:0, 2-18:1), ER membrane
   CDP-diacylglycerol (1-18:0, 2-18:1) + L-serine → 2 H+ + CMP + phosphatidyl-L-serine (1-18:0, 2-18:1)  (cytoplasm)
   Genes: CHO1
   Note: model.S(1281,1144) curated (PR #222)

27. CDP-diacylglycerol synthase (1-18:1, 2-18:1), ER membrane
   H+ + phosphatidate (1-18:1, 2-18:1) + CTP ⇌ diphosphate + CDP-diacylglycerol (1-18:1, 2-18:1)  (cytoplasm)
   Genes: CDS1

28. PS synthase (1-18:1, 2-18:1), ER membrane
   CDP-diacylglycerol (1-18:1, 2-18:1) + L-serine → 2 H+ + CMP + phosphatidyl-L-serine (1-18:1, 2-18:1)  (cytoplasm)
   Genes: CHO1
   Note: model.S(1281,1145) curated (PR #222)

29. CDP-diacylglycerol synthase (1-16:0, 2-16:1), mitochondrial membrane
   phosphatidate (1-16:0, 2-16:1) + CTP + H+ ⇌ diphosphate + CDP-diacylglycerol (1-16:0, 2-16:1)  (cytoplasm)
   Genes: CDS1

30. CL synthase (1-16:0, 2-16:1, 3-16:1, 4-16:1), mitochondrial membrane
   CDP-diacylglycerol (1-16:0, 2-16:1) + phosphatidylglycerol (1-16:1, 2-16:1) → 2 H+ + CMP + cardiolipin (1-16:0, 2-16:1, 3-16:1, 4-16:1)  (cytoplasm)
   Genes: CRD1
   Note: model.S(1588,1241) curated (PR #222)

31. CL (1-16:0, 2-16:1, 3-16:1, 4-16:1) phospholipase (1-position), mitochondrial membrane
   H2O + cardiolipin (1-16:0, 2-16:1, 3-16:1, 4-16:1) → H+ + palmitate + monolysocardiolipin (2-16:1, 3-16:1, 4-16:1)  (cytoplasm)
   Genes: CLD1

32. CDP-diacylglycerol synthase (1-16:1, 2-16:1), mitochondrial membrane
   CTP + H+ + phosphatidate (1-16:1, 2-16:1) ⇌ diphosphate + CDP-diacylglycerol (1-16:1, 2-16:1)  (cytoplasm)
   Genes: CDS1

33. phosphatidylglycerolphosphate synthase (1-16:1, 2-16:1), mitochondrial membrane
   CDP-diacylglycerol (1-16:1, 2-16:1) + glycerol 3-phosphate → CMP + 3-(3-sn-phosphatidyl)-sn-glycerol 1-phosphate (1-16:1, 2-16:1)  (cytoplasm)
   Genes: PGS1
   Note: model.S(1588,1229) curated (PR #222)

34. PGP phosphatase (1-16:1, 2-16:1), mitochondrial membrane
   3-(3-sn-phosphatidyl)-sn-glycerol 1-phosphate (1-16:1, 2-16:1) + H2O → 2 H+ + phosphate + phosphatidylglycerol (1-16:1, 2-16:1)  (cytoplasm)
   Genes: GEP4
   Note: model.S(1588,1235) curated (PR #222)

35. CDP-diacylglycerol synthase (1-18:0, 2-16:1), mitochondrial membrane
   CTP + H+ + phosphatidate (1-18:0, 2-16:1) ⇌ diphosphate + CDP-diacylglycerol (1-18:0, 2-16:1)  (cytoplasm)
   Genes: CDS1

36. phosphatidylglycerolphosphate synthase (1-18:0, 2-16:1), mitochondrial membrane
   CDP-diacylglycerol (1-18:0, 2-16:1) + glycerol 3-phosphate → CMP + 3-(3-sn-phosphatidyl)-sn-glycerol 1-phosphate (1-18:0, 2-16:1)  (cytoplasm)
   Genes: PGS1
   Note: model.S(1588,1230) curated (PR #222)

37. CDP-diacylglycerol synthase (1-18:1, 2-16:1), mitochondrial membrane
   CTP + H+ + phosphatidate (1-18:1, 2-16:1) ⇌ diphosphate + CDP-diacylglycerol (1-18:1, 2-16:1)  (cytoplasm)
   Genes: CDS1

38. CDP-diacylglycerol synthase (1-16:0, 2-18:1), mitochondrial membrane
   CTP + H+ + phosphatidate (1-16:0, 2-18:1) ⇌ diphosphate + CDP-diacylglycerol (1-16:0, 2-18:1)  (cytoplasm)
   Genes: CDS1

39. CL synthase (1-16:0, 2-18:1, 3-16:0, 4-18:1), mitochondrial membrane
   CDP-diacylglycerol (1-16:0, 2-18:1) + phosphatidylglycerol (1-16:0, 2-18:1) → 2 H+ + CMP + cardiolipin (1-16:0, 2-18:1, 3-16:0, 4-18:1)  (cytoplasm)
   Genes: CRD1
   Note: model.S(1588,1268) curated (PR #222)

40. CL (1-16:0, 2-18:1, 3-16:0, 4-18:1) phospholipase (1-position), mitochondrial membrane
   H2O + cardiolipin (1-16:0, 2-18:1, 3-16:0, 4-18:1) → H+ + palmitate + monolysocardiolipin (2-18:1, 3-16:0, 4-18:1)  (cytoplasm)
   Genes: CLD1

41. CL (1-16:0, 2-18:1, 3-16:0, 4-18:1) phospholipase (3-position), mitochondrial membrane
   H2O + cardiolipin (1-16:0, 2-18:1, 3-16:0, 4-18:1) → H+ + palmitate + monolysocardiolipin (1-16:0, 2-18:1, 4-18:1)  (cytoplasm)
   Genes: CLD1

42. MLCL (1-16:0, 2-18:1, 4-18:1):PC (1-16:0, 2-16:1) acyltransferase, mitochondrial membrane
   monolysocardiolipin (1-16:0, 2-18:1, 4-18:1) + phosphatidylcholine (1-16:0, 2-16:1) ⇌ cardiolipin (1-16:0, 2-18:1, 3-16:1, 4-18:1) + 1-acylglycerophosphocholine (16:0)  (cytoplasm)
   Genes: TAZ1

43. CL (1-16:0, 2-18:1, 3-16:1, 4-18:1) phospholipase (1-position), mitochondrial membrane
   H2O + cardiolipin (1-16:0, 2-18:1, 3-16:1, 4-18:1) → H+ + palmitate + monolysocardiolipin (2-18:1, 3-16:1, 4-18:1)  (cytoplasm)
   Genes: CLD1

44. MLCL (1-16:1, 2-18:1, 4-16:1):PC (1-16:0, 2-16:1) acyltransferase, mitochondrial membrane
   monolysocardiolipin (1-16:1, 2-18:1, 4-16:1) + phosphatidylcholine (1-16:0, 2-16:1) ⇌ cardiolipin (1-16:1, 2-18:1, 3-16:1, 4-16:1) + 1-acylglycerophosphocholine (16:0)  (cytoplasm)
   Genes: TAZ1

45. MLCL (2-18:1, 3-16:1, 4-16:1):PC (1-16:1, 2-16:1) acyltransferase, mitochondrial membrane
   monolysocardiolipin (2-18:1, 3-16:1, 4-16:1) + phosphatidylcholine (1-16:1, 2-16:1) ⇌ cardiolipin (1-16:1, 2-18:1, 3-16:1, 4-16:1) + 1-acylglycerophosphocholine (16:1)  (cytoplasm)
   Genes: TAZ1

46. MLCL (1-16:1, 2-18:1, 4-16:1):PC (1-16:1, 2-18:1) acyltransferase, mitochondrial membrane
   monolysocardiolipin (1-16:1, 2-18:1, 4-16:1) + phosphatidylcholine (1-16:1, 2-18:1) ⇌ cardiolipin (1-16:1, 2-18:1, 3-18:1, 4-16:1) + 1-acylglycerophosphocholine (16:1)  (cytoplasm)
   Genes: TAZ1

47. lysoPC acyltransferase (1-16:1, 2-16:1), mitochondrial membrane
   1-acylglycerophosphocholine (16:1) + palmitoleoyl-CoA(4-) → phosphatidylcholine (1-16:1, 2-16:1) + CoA  (cytoplasm)

48. lysoPC acyltransferase (1-16:1, 2-18:1), mitochondrial membrane
   1-acylglycerophosphocholine (16:1) + oleoyl-CoA → phosphatidylcholine (1-16:1, 2-18:1) + CoA  (cytoplasm)

49. lysoPC acyltransferase (1-16:0, 2-16:1), mitochondrial membrane
   1-acylglycerophosphocholine (16:0) + palmitoleoyl-CoA(4-) → phosphatidylcholine (1-16:0, 2-16:1) + CoA  (cytoplasm)

50. lysoPC acyltransferase (1-16:0, 2-18:1), mitochondrial membrane
   1-acylglycerophosphocholine (16:0) + oleoyl-CoA → phosphatidylcholine (1-16:0, 2-18:1) + CoA  (cytoplasm)

51. CL synthase (1-16:0, 2-18:1, 3-16:1, 4-18:1), mitochondrial membrane
   CDP-diacylglycerol (1-16:0, 2-18:1) + phosphatidylglycerol (1-16:1, 2-18:1) → 2 H+ + CMP + cardiolipin (1-16:0, 2-18:1, 3-16:1, 4-18:1)  (cytoplasm)
   Genes: CRD1
   Note: model.S(1588,1269) curated (PR #222)

52. CDP-diacylglycerol synthase (1-16:1, 2-18:1), mitochondrial membrane
   CTP + H+ + phosphatidate (1-16:1, 2-18:1) ⇌ diphosphate + CDP-diacylglycerol (1-16:1, 2-18:1)  (cytoplasm)
   Genes: CDS1

53. lysoPI acyltransferase (1-18:0, 2-16:1), ER membrane
   stearoyl-CoA + sn-2-acyl-1-lysophosphatidylinositol (16:1) ⇌ CoA + 1-phosphatidyl-1D-myo-inositol (1-18:0, 2-16:1)  (cytoplasm)
   Genes: CST26

54. lysoPI acyltransferase (1-18:0, 2-18:1), ER membrane
   stearoyl-CoA + sn-2-acyl-1-lysophosphatidylinositol (18:1) ⇌ CoA + 1-phosphatidyl-1D-myo-inositol (1-18:0, 2-18:1)  (cytoplasm)
   Genes: CST26

55. PS decarboxylase (1-16:0, 2-16:1), mitochondrial membrane
   phosphatidyl-L-serine (1-16:0, 2-16:1) → CO2 + phosphatidylethanolamine (1-16:0, 2-16:1)  (cytoplasm)
   Genes: PSD1
   Note: model.S(1588,1156) curated (PR #222)

56. PS decarboxylase (1-16:1, 2-16:1), mitochondrial membrane
   phosphatidyl-L-serine (1-16:1, 2-16:1) → CO2 + phosphatidylethanolamine (1-16:1, 2-16:1)  (cytoplasm)
   Genes: PSD1
   Note: model.S(1588,1157) curated (PR #222)

57. PS decarboxylase (1-18:0, 2-16:1), mitochondrial membrane
   phosphatidyl-L-serine (1-18:0, 2-16:1) → CO2 + phosphatidylethanolamine (1-18:0, 2-16:1)  (cytoplasm)
   Genes: PSD1
   Note: model.S(1588,1158) curated (PR #222)

58. PS decarboxylase (1-18:1, 2-16:1), mitochondrial membrane
   phosphatidyl-L-serine (1-18:1, 2-16:1) → CO2 + phosphatidylethanolamine (1-18:1, 2-16:1)  (cytoplasm)
   Genes: PSD1
   Note: model.S(1588,1159) curated (PR #222)

59. PS decarboxylase (1-16:0, 2-18:1), mitochondrial membrane
   phosphatidyl-L-serine (1-16:0, 2-18:1) → CO2 + phosphatidylethanolamine (1-16:0, 2-18:1)  (cytoplasm)
   Genes: PSD1
   Note: model.S(1588,1160) curated (PR #222)

60. PS decarboxylase (1-16:1, 2-18:1), mitochondrial membrane
   phosphatidyl-L-serine (1-16:1, 2-18:1) → CO2 + phosphatidylethanolamine (1-16:1, 2-18:1)  (cytoplasm)
   Genes: PSD1
   Note: model.S(1588,1161) curated (PR #222)

61. PS decarboxylase (1-18:0, 2-18:1), mitochondrial membrane
   phosphatidyl-L-serine (1-18:0, 2-18:1) → CO2 + phosphatidylethanolamine (1-18:0, 2-18:1)  (cytoplasm)
   Genes: PSD1
   Note: model.S(1588,1162) curated (PR #222)

62. PS decarboxylase (1-18:1, 2-18:1), mitochondrial membrane
   phosphatidyl-L-serine (1-18:1, 2-18:1) → CO2 + phosphatidylethanolamine (1-18:1, 2-18:1)  (cytoplasm)
   Genes: PSD1
   Note: model.S(1588,1163) curated (PR #222)

63. PS decarboxylase (1-16:0, 2-16:1), Golgi membrane
   phosphatidyl-L-serine (1-16:0, 2-16:1) → CO2 + phosphatidylethanolamine (1-16:0, 2-16:1)  (cytoplasm)
   Genes: PSD2
   Note: model.S(1640,1164) curated (PR #222)

64. PS decarboxylase (1-16:1, 2-16:1), Golgi membrane
   phosphatidyl-L-serine (1-16:1, 2-16:1) → CO2 + phosphatidylethanolamine (1-16:1, 2-16:1)  (cytoplasm)
   Genes: PSD2
   Note: model.S(1640,1165) curated (PR #222)

65. PS decarboxylase (1-18:0, 2-16:1), Golgi membrane
   phosphatidyl-L-serine (1-18:0, 2-16:1) → CO2 + phosphatidylethanolamine (1-18:0, 2-16:1)  (cytoplasm)
   Genes: PSD2
   Note: model.S(1640,1166) curated (PR #222)

66. PS decarboxylase (1-18:1, 2-16:1), Golgi membrane
   phosphatidyl-L-serine (1-18:1, 2-16:1) → CO2 + phosphatidylethanolamine (1-18:1, 2-16:1)  (cytoplasm)
   Genes: PSD2
   Note: model.S(1640,1167) curated (PR #222)

67. PS decarboxylase (1-16:0, 2-18:1), Golgi membrane
   phosphatidyl-L-serine (1-16:0, 2-18:1) → CO2 + phosphatidylethanolamine (1-16:0, 2-18:1)  (cytoplasm)
   Genes: PSD2
   Note: model.S(1640,1168) curated (PR #222)

68. PS decarboxylase (1-16:1, 2-18:1), Golgi membrane
   phosphatidyl-L-serine (1-16:1, 2-18:1) → CO2 + phosphatidylethanolamine (1-16:1, 2-18:1)  (cytoplasm)
   Genes: PSD2
   Note: model.S(1640,1169) curated (PR #222)

69. PS decarboxylase (1-18:0, 2-18:1), Golgi membrane
   phosphatidyl-L-serine (1-18:0, 2-18:1) → CO2 + phosphatidylethanolamine (1-18:0, 2-18:1)  (cytoplasm)
   Genes: PSD2
   Note: model.S(1640,1170) curated (PR #222)

70. PS decarboxylase (1-18:1, 2-18:1), Golgi membrane
   phosphatidyl-L-serine (1-18:1, 2-18:1) → CO2 + phosphatidylethanolamine (1-18:1, 2-18:1)  (cytoplasm)
   Genes: PSD2
   Note: model.S(1640,1171) curated (PR #222)

71. PS decarboxylase (1-16:0, 2-16:1), vacuolar membrane
   phosphatidyl-L-serine (1-16:0, 2-16:1) → CO2 + phosphatidylethanolamine (1-16:0, 2-16:1)  (cytoplasm)
   Genes: PSD2
   Note: model.S(1658,1172) curated (PR #222)

72. PS decarboxylase (1-16:1, 2-16:1), vacuolar membrane
   phosphatidyl-L-serine (1-16:1, 2-16:1) → CO2 + phosphatidylethanolamine (1-16:1, 2-16:1)  (cytoplasm)
   Genes: PSD2
   Note: model.S(1658,1173) curated (PR #222)

73. PS decarboxylase (1-18:0, 2-16:1), vacuolar membrane
   phosphatidyl-L-serine (1-18:0, 2-16:1) → CO2 + phosphatidylethanolamine (1-18:0, 2-16:1)  (cytoplasm)
   Genes: PSD2
   Note: model.S(1658,1174) curated (PR #222)

74. PS decarboxylase (1-18:1, 2-16:1), vacuolar membrane
   phosphatidyl-L-serine (1-18:1, 2-16:1) → CO2 + phosphatidylethanolamine (1-18:1, 2-16:1)  (cytoplasm)
   Genes: PSD2
   Note: model.S(1658,1175) curated (PR #222)

75. PS decarboxylase (1-16:0, 2-18:1), vacuolar membrane
   phosphatidyl-L-serine (1-16:0, 2-18:1) → CO2 + phosphatidylethanolamine (1-16:0, 2-18:1)  (cytoplasm)
   Genes: PSD2
   Note: model.S(1658,1176) curated (PR #222)

76. PS decarboxylase (1-16:1, 2-18:1), vacuolar membrane
   phosphatidyl-L-serine (1-16:1, 2-18:1) → CO2 + phosphatidylethanolamine (1-16:1, 2-18:1)  (cytoplasm)
   Genes: PSD2
   Note: model.S(1658,1177) curated (PR #222)

77. PS decarboxylase (1-18:0, 2-18:1), vacuolar membrane
   phosphatidyl-L-serine (1-18:0, 2-18:1) → CO2 + phosphatidylethanolamine (1-18:0, 2-18:1)  (cytoplasm)
   Genes: PSD2
   Note: model.S(1658,1178) curated (PR #222)

78. PS decarboxylase (1-18:1, 2-18:1), vacuolar membrane
   phosphatidyl-L-serine (1-18:1, 2-18:1) → CO2 + phosphatidylethanolamine (1-18:1, 2-18:1)  (cytoplasm)
   Genes: PSD2
   Note: model.S(1658,1179) curated (PR #222)

79. PE methyltransferase (1-16:0, 2-16:1), ER membrane
   phosphatidylethanolamine (1-16:0, 2-16:1) + S-adenosyl-L-methionine → H+ + S-adenosyl-L-homocysteine + phosphatidyl-N-methylethanolamine (1-16:0, 2-16:1)  (cytoplasm)
   Genes: CHO2 or OPI3

80. phosphatidyl-N-methylethanolamine methyltransferase (1-16:0, 2-16:1), ER membrane
   S-adenosyl-L-methionine + phosphatidyl-N-methylethanolamine (1-16:0, 2-16:1) → H+ + S-adenosyl-L-homocysteine + phosphatidyl-N,N-dimethylethanolamine (1-16:0, 2-16:1)  (cytoplasm)
   Genes: OPI3

81. phosphatidyl-N,N-dimethylethanolamine methyltransferase (1-16:0, 2-16:1), ER membrane
   S-adenosyl-L-methionine + phosphatidyl-N,N-dimethylethanolamine (1-16:0, 2-16:1) → H+ + S-adenosyl-L-homocysteine + phosphatidylcholine (1-16:0, 2-16:1)  (cytoplasm)
   Genes: OPI3

82. PC phospholipase B (1-16:0, 2-16:1), ER membrane
   H2O + phosphatidylcholine (1-16:0, 2-16:1) → H+ + palmitoleate + 1-acylglycerophosphocholine (16:0)  (cytoplasm)
   Genes: NTE1

83. LPC phospholipase B (16:0), ER membrane
   H2O + 1-acylglycerophosphocholine (16:0) → H+ + palmitate + sn-glycero-3-phosphocholine  (cytoplasm)
   Genes: NTE1

84. PE methyltransferase (1-16:1, 2-16:1), ER membrane
   S-adenosyl-L-methionine + phosphatidylethanolamine (1-16:1, 2-16:1) → H+ + S-adenosyl-L-homocysteine + phosphatidyl-N-methylethanolamine (1-16:1, 2-16:1)  (cytoplasm)
   Genes: CHO2 or OPI3

85. phosphatidyl-N-methylethanolamine methyltransferase (1-16:1, 2-16:1), ER membrane
   S-adenosyl-L-methionine + phosphatidyl-N-methylethanolamine (1-16:1, 2-16:1) → H+ + S-adenosyl-L-homocysteine + phosphatidyl-N,N-dimethylethanolamine (1-16:1, 2-16:1)  (cytoplasm)
   Genes: OPI3

86. phosphatidyl-N,N-dimethylethanolamine methyltransferase (1-16:1, 2-16:1), ER membrane
   S-adenosyl-L-methionine + phosphatidyl-N,N-dimethylethanolamine (1-16:1, 2-16:1) → H+ + S-adenosyl-L-homocysteine + phosphatidylcholine (1-16:1, 2-16:1)  (cytoplasm)
   Genes: OPI3

87. PC phospholipase B (1-16:1, 2-16:1), ER membrane
   H2O + phosphatidylcholine (1-16:1, 2-16:1) → H+ + palmitoleate + 1-acylglycerophosphocholine (16:1)  (cytoplasm)
   Genes: NTE1

88. LPC phospholipase B (16:1), ER membrane
   H2O + 1-acylglycerophosphocholine (16:1) → H+ + palmitoleate + sn-glycero-3-phosphocholine  (cytoplasm)
   Genes: NTE1

89. PE methyltransferase (1-18:0, 2-16:1), ER membrane
   S-adenosyl-L-methionine + phosphatidylethanolamine (1-18:0, 2-16:1) → H+ + S-adenosyl-L-homocysteine + phosphatidyl-N-methylethanolamine (1-18:0, 2-16:1)  (cytoplasm)
   Genes: CHO2 or OPI3

90. phosphatidyl-N-methylethanolamine methyltransferase (1-18:0, 2-16:1), ER membrane
   S-adenosyl-L-methionine + phosphatidyl-N-methylethanolamine (1-18:0, 2-16:1) → H+ + S-adenosyl-L-homocysteine + phosphatidyl-N,N-dimethylethanolamine (1-18:0, 2-16:1)  (cytoplasm)
   Genes: OPI3

91. phosphatidyl-N,N-dimethylethanolamine methyltransferase (1-18:0, 2-16:1), ER membrane
   S-adenosyl-L-methionine + phosphatidyl-N,N-dimethylethanolamine (1-18:0, 2-16:1) → H+ + S-adenosyl-L-homocysteine + phosphatidylcholine (1-18:0, 2-16:1)  (cytoplasm)
   Genes: OPI3

92. PC phospholipase B (1-18:0, 2-16:1), ER membrane
   H2O + phosphatidylcholine (1-18:0, 2-16:1) → H+ + palmitoleate + 1-acylglycerophosphocholine (18:0)  (cytoplasm)
   Genes: NTE1

93. LPC phospholipase B (18:0), ER membrane
   H2O + 1-acylglycerophosphocholine (18:0) → H+ + stearate + sn-glycero-3-phosphocholine  (cytoplasm)
   Genes: NTE1

94. PE methyltransferase (1-18:1, 2-16:1), ER membrane
   S-adenosyl-L-methionine + phosphatidylethanolamine (1-18:1, 2-16:1) → H+ + S-adenosyl-L-homocysteine + phosphatidyl-N-methylethanolamine (1-18:1, 2-16:1)  (cytoplasm)
   Genes: CHO2 or OPI3

95. phosphatidyl-N-methylethanolamine methyltransferase (1-18:1, 2-16:1), ER membrane
   S-adenosyl-L-methionine + phosphatidyl-N-methylethanolamine (1-18:1, 2-16:1) → H+ + S-adenosyl-L-homocysteine + phosphatidyl-N,N-dimethylethanolamine (1-18:1, 2-16:1)  (cytoplasm)
   Genes: OPI3

96. phosphatidyl-N,N-dimethylethanolamine methyltransferase (1-18:1, 2-16:1), ER membrane
   S-adenosyl-L-methionine + phosphatidyl-N,N-dimethylethanolamine (1-18:1, 2-16:1) → H+ + S-adenosyl-L-homocysteine + phosphatidylcholine (1-18:1, 2-16:1)  (cytoplasm)
   Genes: OPI3

97. PC phospholipase B (1-18:1, 2-16:1), ER membrane
   H2O + phosphatidylcholine (1-18:1, 2-16:1) → H+ + palmitoleate + 1-acylglycerophosphocholine (18:1)  (cytoplasm)
   Genes: NTE1

98. LPC phospholipase B (18:1), ER membrane
   H2O + 1-acylglycerophosphocholine (18:1) → H+ + oleate + sn-glycero-3-phosphocholine  (cytoplasm)
   Genes: NTE1

99. PE methyltransferase (1-16:0, 2-18:1), ER membrane
   S-adenosyl-L-methionine + phosphatidylethanolamine (1-16:0, 2-18:1) → H+ + S-adenosyl-L-homocysteine + phosphatidyl-N-methylethanolamine (1-16:0, 2-18:1)  (cytoplasm)
   Genes: CHO2 or OPI3

100. phosphatidyl-N-methylethanolamine methyltransferase (1-16:0, 2-18:1), ER membrane
   S-adenosyl-L-methionine + phosphatidyl-N-methylethanolamine (1-16:0, 2-18:1) → H+ + S-adenosyl-L-homocysteine + phosphatidyl-N,N-dimethylethanolamine (1-16:0, 2-18:1)  (cytoplasm)
   Genes: OPI3

101. phosphatidyl-N,N-dimethylethanolamine methyltransferase (1-16:0, 2-18:1), ER membrane
   S-adenosyl-L-methionine + phosphatidyl-N,N-dimethylethanolamine (1-16:0, 2-18:1) → H+ + S-adenosyl-L-homocysteine + phosphatidylcholine (1-16:0, 2-18:1)  (cytoplasm)
   Genes: OPI3

102. PC phospholipase B (1-16:0, 2-18:1), ER membrane
   H2O + phosphatidylcholine (1-16:0, 2-18:1) → H+ + oleate + 1-acylglycerophosphocholine (16:0)  (cytoplasm)
   Genes: NTE1

103. PE methyltransferase (1-16:1, 2-18:1), ER membrane
   S-adenosyl-L-methionine + phosphatidylethanolamine (1-16:1, 2-18:1) → H+ + S-adenosyl-L-homocysteine + phosphatidyl-N-methylethanolamine (1-16:1, 2-18:1)  (cytoplasm)
   Genes: CHO2 or OPI3

104. phosphatidyl-N-methylethanolamine methyltransferase (1-16:1, 2-18:1), ER membrane
   S-adenosyl-L-methionine + phosphatidyl-N-methylethanolamine (1-16:1, 2-18:1) → H+ + S-adenosyl-L-homocysteine + phosphatidyl-N,N-dimethylethanolamine (1-16:1, 2-18:1)  (cytoplasm)
   Genes: OPI3

105. phosphatidyl-N,N-dimethylethanolamine methyltransferase (1-16:1, 2-18:1), ER membrane
   S-adenosyl-L-methionine + phosphatidyl-N,N-dimethylethanolamine (1-16:1, 2-18:1) → H+ + S-adenosyl-L-homocysteine + phosphatidylcholine (1-16:1, 2-18:1)  (cytoplasm)
   Genes: OPI3

106. PC phospholipase B (1-16:1, 2-18:1), ER membrane
   H2O + phosphatidylcholine (1-16:1, 2-18:1) → H+ + oleate + 1-acylglycerophosphocholine (16:1)  (cytoplasm)
   Genes: NTE1

107. PE methyltransferase (1-18:0, 2-18:1), ER membrane
   S-adenosyl-L-methionine + phosphatidylethanolamine (1-18:0, 2-18:1) → H+ + S-adenosyl-L-homocysteine + phosphatidyl-N-methylethanolamine (1-18:0, 2-18:1)  (cytoplasm)
   Genes: CHO2 or OPI3

108. phosphatidyl-N-methylethanolamine methyltransferase (1-18:0, 2-18:1), ER membrane
   S-adenosyl-L-methionine + phosphatidyl-N-methylethanolamine (1-18:0, 2-18:1) → H+ + S-adenosyl-L-homocysteine + phosphatidyl-N,N-dimethylethanolamine (1-18:0, 2-18:1)  (cytoplasm)
   Genes: OPI3

109. phosphatidyl-N,N-dimethylethanolamine methyltransferase (1-18:0, 2-18:1), ER membrane
   S-adenosyl-L-methionine + phosphatidyl-N,N-dimethylethanolamine (1-18:0, 2-18:1) → H+ + S-adenosyl-L-homocysteine + phosphatidylcholine (1-18:0, 2-18:1)  (cytoplasm)
   Genes: OPI3

110. PC phospholipase B (1-18:0, 2-18:1), ER membrane
   H2O + phosphatidylcholine (1-18:0, 2-18:1) → H+ + oleate + 1-acylglycerophosphocholine (18:0)  (cytoplasm)
   Genes: NTE1

111. PE methyltransferase (1-18:1, 2-18:1), ER membrane
   S-adenosyl-L-methionine + phosphatidylethanolamine (1-18:1, 2-18:1) → H+ + S-adenosyl-L-homocysteine + phosphatidyl-N-methylethanolamine (1-18:1, 2-18:1)  (cytoplasm)
   Genes: CHO2 or OPI3

112. phosphatidyl-N-methylethanolamine methyltransferase (1-18:1, 2-18:1), ER membrane
   S-adenosyl-L-methionine + phosphatidyl-N-methylethanolamine (1-18:1, 2-18:1) → H+ + S-adenosyl-L-homocysteine + phosphatidyl-N,N-dimethylethanolamine (1-18:1, 2-18:1)  (cytoplasm)
   Genes: OPI3

113. phosphatidyl-N,N-dimethylethanolamine methyltransferase (1-18:1, 2-18:1), ER membrane
   S-adenosyl-L-methionine + phosphatidyl-N,N-dimethylethanolamine (1-18:1, 2-18:1) → H+ + S-adenosyl-L-homocysteine + phosphatidylcholine (1-18:1, 2-18:1)  (cytoplasm)
   Genes: OPI3

114. PC phospholipase B (1-18:1, 2-18:1), ER membrane
   H2O + phosphatidylcholine (1-18:1, 2-18:1) → H+ + oleate + 1-acylglycerophosphocholine (18:1)  (cytoplasm)
   Genes: NTE1

115. cholinephosphotransferase (1-16:0, 2-16:1), ER membrane
   diglyceride (1-16:0, 2-16:1) + CDP-choline → H+ + CMP + phosphatidylcholine (1-16:0, 2-16:1)  (cytoplasm)
   Genes: EPT1 or CPT1

116. cholinephosphotransferase (1-16:1, 2-16:1), ER membrane
   diglyceride (1-16:1, 2-16:1) + CDP-choline → H+ + CMP + phosphatidylcholine (1-16:1, 2-16:1)  (cytoplasm)
   Genes: EPT1 or CPT1

117. cholinephosphotransferase (1-18:0, 2-16:1), ER membrane
   diglyceride (1-18:0, 2-16:1) + CDP-choline → H+ + CMP + phosphatidylcholine (1-18:0, 2-16:1)  (cytoplasm)
   Genes: EPT1 or CPT1

118. cholinephosphotransferase (1-18:1, 2-16:1), ER membrane
   diglyceride (1-18:1, 2-16:1) + CDP-choline → H+ + CMP + phosphatidylcholine (1-18:1, 2-16:1)  (cytoplasm)
   Genes: EPT1 or CPT1

119. cholinephosphotransferase (1-16:0, 2-18:1), ER membrane
   diglyceride (1-16:0, 2-18:1) + CDP-choline → H+ + CMP + phosphatidylcholine (1-16:0, 2-18:1)  (cytoplasm)
   Genes: EPT1 or CPT1

120. cholinephosphotransferase (1-16:1, 2-18:1), ER membrane
   diglyceride (1-16:1, 2-18:1) + CDP-choline → H+ + CMP + phosphatidylcholine (1-16:1, 2-18:1)  (cytoplasm)
   Genes: EPT1 or CPT1

121. cholinephosphotransferase (1-18:0, 2-18:1), ER membrane
   diglyceride (1-18:0, 2-18:1) + CDP-choline → H+ + CMP + phosphatidylcholine (1-18:0, 2-18:1)  (cytoplasm)
   Genes: EPT1 or CPT1

122. cholinephosphotransferase (1-18:1, 2-18:1), ER membrane
   diglyceride (1-18:1, 2-18:1) + CDP-choline → H+ + CMP + phosphatidylcholine (1-18:1, 2-18:1)  (cytoplasm)
   Genes: EPT1 or CPT1

123. CL (1-16:0, 2-16:1, 3-16:0, 4-16:1) phospholipase (1-position), mitochondrial membrane
   H2O + cardiolipin (1-16:0, 2-16:1, 3-16:0, 4-16:1) → H+ + monolysocardiolipin (2-16:1, 3-16:0, 4-16:1) + palmitate  (cytoplasm)
   Genes: CLD1

124. CL (1-16:0, 2-16:1, 3-18:0, 4-16:1) phospholipase (1-position), mitochondrial membrane
   H2O + cardiolipin (1-16:0, 2-16:1, 3-18:0, 4-16:1) → H+ + palmitate + monolysocardiolipin (2-16:1, 3-18:0, 4-16:1)  (cytoplasm)
   Genes: CLD1

125. CL (1-16:0, 2-16:1, 3-18:1, 4-16:1) phospholipase (1-position), mitochondrial membrane
   H2O + cardiolipin (1-16:0, 2-16:1, 3-18:1, 4-16:1) → H+ + palmitate + monolysocardiolipin (2-16:1, 3-18:1, 4-16:1)  (cytoplasm)
   Genes: CLD1

126. CL (1-16:0, 2-16:1, 3-16:0, 4-18:1) phospholipase (1-position), mitochondrial membrane
   H2O + cardiolipin (1-16:0, 2-16:1, 3-16:0, 4-18:1) → H+ + palmitate + monolysocardiolipin (2-16:1, 3-16:0, 4-18:1)  (cytoplasm)
   Genes: CLD1

127. CL (1-16:0, 2-16:1, 3-16:1, 4-18:1) phospholipase (1-position), mitochondrial membrane
   H2O + cardiolipin (1-16:0, 2-16:1, 3-16:1, 4-18:1) → H+ + palmitate + monolysocardiolipin (2-16:1, 3-16:1, 4-18:1)  (cytoplasm)
   Genes: CLD1

128. CL (1-18:0, 2-16:1, 3-16:0, 4-16:1) phospholipase (1-position), mitochondrial membrane
   H2O + cardiolipin (1-18:0, 2-16:1, 3-16:0, 4-16:1) → H+ + monolysocardiolipin (2-16:1, 3-16:0, 4-16:1) + stearate  (cytoplasm)
   Genes: CLD1

129. CL (1-18:0, 2-16:1, 3-16:1, 4-16:1) phospholipase (1-position), mitochondrial membrane
   H2O + cardiolipin (1-18:0, 2-16:1, 3-16:1, 4-16:1) → H+ + monolysocardiolipin (2-16:1, 3-16:1, 4-16:1) + stearate  (cytoplasm)
   Genes: CLD1

130. CL (1-18:0, 2-16:1, 3-18:0, 4-16:1) phospholipase (1-position), mitochondrial membrane
   H2O + cardiolipin (1-18:0, 2-16:1, 3-18:0, 4-16:1) → H+ + monolysocardiolipin (2-16:1, 3-18:0, 4-16:1) + stearate  (cytoplasm)
   Genes: CLD1

131. CL (1-18:0, 2-16:1, 3-18:1, 4-16:1) phospholipase (1-position), mitochondrial membrane
   H2O + cardiolipin (1-18:0, 2-16:1, 3-18:1, 4-16:1) → H+ + monolysocardiolipin (2-16:1, 3-18:1, 4-16:1) + stearate  (cytoplasm)
   Genes: CLD1

132. CL (1-18:0, 2-16:1, 3-16:0, 4-18:1) phospholipase (1-position), mitochondrial membrane
   H2O + cardiolipin (1-18:0, 2-16:1, 3-16:0, 4-18:1) → H+ + monolysocardiolipin (2-16:1, 3-16:0, 4-18:1) + stearate  (cytoplasm)
   Genes: CLD1

133. CL (1-18:0, 2-16:1, 3-16:1, 4-18:1) phospholipase (1-position), mitochondrial membrane
   H2O + cardiolipin (1-18:0, 2-16:1, 3-16:1, 4-18:1) → H+ + monolysocardiolipin (2-16:1, 3-16:1, 4-18:1) + stearate  (cytoplasm)
   Genes: CLD1

134. CL (1-16:0, 2-18:1, 3-16:0, 4-16:1) phospholipase (1-position), mitochondrial membrane
   H2O + cardiolipin (1-16:0, 2-18:1, 3-16:0, 4-16:1) → H+ + palmitate + monolysocardiolipin (2-18:1, 3-16:0, 4-16:1)  (cytoplasm)
   Genes: CLD1

135. CL (1-16:0, 2-18:1, 3-16:1, 4-16:1) phospholipase (1-position), mitochondrial membrane
   H2O + cardiolipin (1-16:0, 2-18:1, 3-16:1, 4-16:1) → H+ + palmitate + monolysocardiolipin (2-18:1, 3-16:1, 4-16:1)  (cytoplasm)
   Genes: CLD1

136. CL (1-16:0, 2-18:1, 3-18:0, 4-16:1) phospholipase (1-position), mitochondrial membrane
   H2O + cardiolipin (1-16:0, 2-18:1, 3-18:0, 4-16:1) → H+ + palmitate + monolysocardiolipin (2-18:1, 3-18:0, 4-16:1)  (cytoplasm)
   Genes: CLD1

137. CL (1-16:0, 2-18:1, 3-18:1, 4-16:1) phospholipase (1-position), mitochondrial membrane
   H2O + cardiolipin (1-16:0, 2-18:1, 3-18:1, 4-16:1) → H+ + palmitate + monolysocardiolipin (2-18:1, 3-18:1, 4-16:1)  (cytoplasm)
   Genes: CLD1

138. CL (1-16:0, 2-16:1, 3-16:0, 4-16:1) phospholipase (3-position), mitochondrial membrane
   H2O + cardiolipin (1-16:0, 2-16:1, 3-16:0, 4-16:1) → H+ + palmitate + monolysocardiolipin (1-16:0, 2-16:1, 4-16:1)  (cytoplasm)
   Genes: CLD1

139. CL (1-16:0, 2-16:1, 3-18:0, 4-16:1) phospholipase (3-position), mitochondrial membrane
   H2O + cardiolipin (1-16:0, 2-16:1, 3-18:0, 4-16:1) → H+ + stearate + monolysocardiolipin (1-16:0, 2-16:1, 4-16:1)  (cytoplasm)
   Genes: CLD1

140. CL (1-16:0, 2-16:1, 3-16:0, 4-18:1) phospholipase (3-position), mitochondrial membrane
   H2O + cardiolipin (1-16:0, 2-16:1, 3-16:0, 4-18:1) → H+ + palmitate + monolysocardiolipin (1-16:0, 2-16:1, 4-18:1)  (cytoplasm)
   Genes: CLD1

141. CL (1-16:1, 2-16:1, 3-16:0, 4-16:1) phospholipase (3-position), mitochondrial membrane
   H2O + cardiolipin (1-16:1, 2-16:1, 3-16:0, 4-16:1) → H+ + palmitate + monolysocardiolipin (1-16:1, 2-16:1, 4-16:1)  (cytoplasm)
   Genes: CLD1

142. CL (1-16:1, 2-16:1, 3-18:0, 4-16:1) phospholipase (3-position), mitochondrial membrane
   H2O + cardiolipin (1-16:1, 2-16:1, 3-18:0, 4-16:1) → H+ + stearate + monolysocardiolipin (1-16:1, 2-16:1, 4-16:1)  (cytoplasm)
   Genes: CLD1

143. CL (1-16:1, 2-16:1, 3-16:0, 4-18:1) phospholipase (3-position), mitochondrial membrane
   H2O + cardiolipin (1-16:1, 2-16:1, 3-16:0, 4-18:1) → H+ + palmitate + monolysocardiolipin (1-16:1, 2-16:1, 4-18:1)  (cytoplasm)
   Genes: CLD1

144. CL (1-18:0, 2-16:1, 3-16:0, 4-16:1) phospholipase (3-position), mitochondrial membrane
   H2O + cardiolipin (1-18:0, 2-16:1, 3-16:0, 4-16:1) → H+ + palmitate + monolysocardiolipin (1-18:0, 2-16:1, 4-16:1)  (cytoplasm)
   Genes: CLD1

145. CL (1-18:0, 2-16:1, 3-18:0, 4-16:1) phospholipase (3-position), mitochondrial membrane
   H2O + cardiolipin (1-18:0, 2-16:1, 3-18:0, 4-16:1) → H+ + stearate + monolysocardiolipin (1-18:0, 2-16:1, 4-16:1)  (cytoplasm)
   Genes: CLD1

146. CL (1-18:0, 2-16:1, 3-16:0, 4-18:1) phospholipase (3-position), mitochondrial membrane
   H2O + cardiolipin (1-18:0, 2-16:1, 3-16:0, 4-18:1) → H+ + palmitate + monolysocardiolipin (1-18:0, 2-16:1, 4-18:1)  (cytoplasm)
   Genes: CLD1

147. CL (1-18:1, 2-16:1, 3-16:0, 4-16:1) phospholipase (3-position), mitochondrial membrane
   H2O + cardiolipin (1-18:1, 2-16:1, 3-16:0, 4-16:1) → H+ + palmitate + monolysocardiolipin (1-18:1, 2-16:1, 4-16:1)  (cytoplasm)
   Genes: CLD1

148. CL (1-18:1, 2-16:1, 3-18:0, 4-16:1) phospholipase (3-position), mitochondrial membrane
   H2O + cardiolipin (1-18:1, 2-16:1, 3-18:0, 4-16:1) → H+ + stearate + monolysocardiolipin (1-18:1, 2-16:1, 4-16:1)  (cytoplasm)
   Genes: CLD1

149. CL (1-18:1, 2-16:1, 3-16:0, 4-18:1) phospholipase (3-position), mitochondrial membrane
   H2O + cardiolipin (1-18:1, 2-16:1, 3-16:0, 4-18:1) → H+ + palmitate + monolysocardiolipin (1-18:1, 2-16:1, 4-18:1)  (cytoplasm)
   Genes: CLD1

150. CL (1-16:0, 2-18:1, 3-16:0, 4-16:1) phospholipase (3-position), mitochondrial membrane
   H2O + cardiolipin (1-16:0, 2-18:1, 3-16:0, 4-16:1) → H+ + palmitate + monolysocardiolipin (1-16:0, 2-18:1, 4-16:1)  (cytoplasm)
   Genes: CLD1

151. CL (1-16:0, 2-18:1, 3-18:0, 4-16:1) phospholipase (3-position), mitochondrial membrane
   H2O + cardiolipin (1-16:0, 2-18:1, 3-18:0, 4-16:1) → H+ + stearate + monolysocardiolipin (1-16:0, 2-18:1, 4-16:1)  (cytoplasm)
   Genes: CLD1

152. CL (1-16:1, 2-18:1, 3-16:0, 4-16:1) phospholipase (3-position), mitochondrial membrane
   H2O + cardiolipin (1-16:1, 2-18:1, 3-16:0, 4-16:1) → H+ + palmitate + monolysocardiolipin (1-16:1, 2-18:1, 4-16:1)  (cytoplasm)
   Genes: CLD1

153. CL (1-16:1, 2-18:1, 3-18:0, 4-16:1) phospholipase (3-position), mitochondrial membrane
   H2O + cardiolipin (1-16:1, 2-18:1, 3-18:0, 4-16:1) → H+ + stearate + monolysocardiolipin (1-16:1, 2-18:1, 4-16:1)  (cytoplasm)
   Genes: CLD1

154. CL (1-16:1, 2-18:1, 3-16:0, 4-18:1) phospholipase (3-position), mitochondrial membrane
   H2O + cardiolipin (1-16:1, 2-18:1, 3-16:0, 4-18:1) → H+ + palmitate + monolysocardiolipin (1-16:1, 2-18:1, 4-18:1)  (cytoplasm)
   Genes: CLD1

155. lysoPC acyltransferase (1-18:0, 2-16:1), mitochondrial membrane
   1-acylglycerophosphocholine (18:0) + palmitoleoyl-CoA(4-) → phosphatidylcholine (1-18:0, 2-16:1) + CoA  (cytoplasm)

156. lysoPC acyltransferase (1-18:0, 2-18:1), mitochondrial membrane
   1-acylglycerophosphocholine (18:0) + oleoyl-CoA → phosphatidylcholine (1-18:0, 2-18:1) + CoA  (cytoplasm)

157. lysoPC acyltransferase (1-18:1, 2-16:1), mitochondrial membrane
   1-acylglycerophosphocholine (18:1) + palmitoleoyl-CoA(4-) → phosphatidylcholine (1-18:1, 2-16:1) + CoA  (cytoplasm)

158. lysoPC acyltransferase (1-18:1, 2-18:1), mitochondrial membrane
   1-acylglycerophosphocholine (18:1) + oleoyl-CoA → phosphatidylcholine (1-18:1, 2-18:1) + CoA  (cytoplasm)

159. PI phospholipase B (1-18:0, 2-18:1), cell envelope
   1-phosphatidyl-1D-myo-inositol (1-18:0, 2-18:1) + H2O → H+ + oleate + 1-acylglycerophosphoinositol (18:0)  (cytoplasm)
   Genes: PLB3

160. PI phospholipase B (1-18:1, 2-18:1), cell envelope
   1-phosphatidyl-1D-myo-inositol (1-18:1, 2-18:1) + H2O → H+ + oleate + 1-acylglycerophosphoinositol (18:1)  (cytoplasm)
   Genes: PLB3

161. PG phospholipase C (1-18:0, 2-16:1), mitochondrial membrane
   H2O + phosphatidylglycerol (1-18:0, 2-16:1) → 2 H+ + glycerol 3-phosphate + diglyceride (1-18:0, 2-16:1)  (cytoplasm)
   Genes: PGC1
   Note: model.S(1588,1774) curated (PR #222)

162. PC phospholipase D (1-18:0, 2-18:1), cell envelope
   H+ + H2O + phosphatidylcholine (1-18:0, 2-18:1) → choline + phosphatidate (1-18:0, 2-18:1)  (cytoplasm)
   Genes: SPO14
   Note: model.S(600,1784) curated (PR #222)

163. glycerol-3-phosphate dehydrogenase (fad)
   FAD + glycerol 3-phosphate + H+ → dihydroxyacetone phosphate + FADH2  (cytoplasm)
   Genes: GUT2
   Note: model.S(606,384) curated (PR #222)

164. glycerol-3-phosphate dehydrogenase (NAD)
   dihydroxyacetone phosphate + H+ + NADH → glycerol 3-phosphate + NAD  (cytoplasm)
   Genes: GPD2

Subsystem: Glycerophospholipid metabolism